Glycine, serine, alanine, and threonine metabolism in Lactobacillus brevis ATCC 367
Subsystem of AGORA2 Lactobacillus brevis ATCC 367, a genome-scale metabolic model of Lactobacillus brevis ATCC 367, version 2.01. It holds 7 reactions and 3 genes.
Reactions are grouped by the subsystem they have in other AGORA2 strains.

- L-2-amino-3-oxobutanoic acid + H+ → ammonioacetone + CO2 in the cytoplasm. L-2-amino-3-oxobutanoate decarboxylation (spontaneous) (EC 1.1.1.381), no gene assigned.
- L-Aspartate 4-semialdehyde + NADP+ + phosphate ⇌ 4-Phospho-L-aspartate + H+ + NADPH in the cytoplasm. aspartate-semialdehyde dehydrogenase (EC 1.2.1.11), no gene assigned.
- L-aspartate + ATP ⇌ 4-Phospho-L-aspartate + ADP in the cytoplasm. aspartate kinase (EC 2.7.2.4), no gene assigned.
- L-serine + 5,6,7,8-Tetrahydrofolate ⇌ Glycine + H2O + 5,10-Methylenetetrahydrofolate in the cytoplasm. Glycine Hydroxymethyltransferase, Reversible (EC 2.1.2.1), encoded by 387344.13.peg.1220.
- H+ + 3-hydroxypyruvate + NADH ⇌ D-glycerate + NAD+ in the cytoplasm. glycerate dehydrogenase (EC 1.1.1.29), encoded by 387344.13.peg.1438.
- H+ + 3-hydroxypyruvate + NADPH ⇌ D-glycerate + NADP+ in the cytoplasm. Glycerate dehydrogenase (NADP) (EC 1.1.1.79, 1.1.1.81), encoded by 387344.13.peg.1438.
- ATP + L-homoserine → ADP + H+ + O-phosphonato-L-homoserine(2-) in the cytoplasm. homoserine kinase (EC 2.7.1.39), encoded by 387344.13.peg.528.